Naphthalene degradation - Xanthomonas citri pv. fuscans
KEGG pathway xfu00626
Organism: Xanthomonas citri pv. fuscans (Prokaryotes > Bacteria > other Gammaproteobacteria > Xanthomonas)
The steps and any description are KEGG's general ones. This genome's genes are matched to them by orthology.
Class: Metabolism > Xenobiotics biodegradation and metabolism

Reactions:
- 1-Hydroxymethylnaphthalene => 1-Naphthaldehyde. 1-Hydroxymethylnaphthalene + NAD+ <=> 1-Naphthaldehyde + NADH + H+ (R06917, EC 1.1.1.1). Catalysed by alcohol dehydrogenase: XFF4834R_chr18010; S-(hydroxymethyl)glutathione dehydrogenase / alcohol dehydrogenase: XFF4834R_chr06610, frmA (XFF4834R_chr07420).
- (2-Naphthyl)methanol => 2-Naphthaldehyde. (2-Naphthyl)methanol + NAD+ <=> 2-Naphthaldehyde + NADH + H+ (R06927, EC 1.1.1.1). Catalysed by alcohol dehydrogenase: XFF4834R_chr18010; S-(hydroxymethyl)glutathione dehydrogenase / alcohol dehydrogenase: XFF4834R_chr06610, frmA.
